Reactions with no subsystem in Geobacillus thermoleovorans (part 1 of 2)
Subsystem of KBase model GCF_001610955.1, a genome-scale metabolic model of Geobacillus thermoleovorans. It holds 269 reactions and 209 genes.

- ATP + CoA + fa6 => PPi + AMP + fa6coa in the cytosol. FACOAL160(ISO) (EC 6.2.1.3), encoded by GT3570_RS06230 and GT3570_RS07700 and GT3570_RS03210 and GT3570_RS07265 and GT3570_RS07190 and GT3570_RS06690 and GT3570_RS13180 and GT3570_RS10140 and GT3570_RS07105 and GT3570_RS04855 and GT3570_RS13610.
- fa6coa + 1-isohexadecanoyl-sn-glycerol 3-phosphate => CoA + H+ + 1,2-diisohexadecanoyl-sn-glycerol 3-phosphate in the cytosol. isohexadecanoyl-1-acylglycerol-3-phosphate O-acyltransferase (EC 2.3.1.51), encoded by GT3570_RS10605.
- CTP + 1,2-diisohexadecanoyl-sn-glycerol 3-phosphate <=> PPi + H+ + CDP-1,2-diisohexadecanoylglycerol in the cytosol. isohexadecanoyl-phosphatidate cytidylyltransferase (EC 2.7.7.41), encoded by GT3570_RS05915.
- L-Serine + CDP-1,2-diisohexadecanoylglycerol => CMP + 2 H+ + Diisohexadecanoylphosphatidylserine in the cytosol. isohexadecanoyl-CDPdiacylglycerol-serine O-phosphatidyltransferase (EC 2.7.8.8), encoded by pssA [GT3570_RS12270].
- 2 H+ + Diisohexadecanoylphosphatidylserine <=> CO2 + Diisohexadecanoylphosphatidylethanolamine in the cytosol. isohexadecanoyl-phosphatidylserine decarboxylase (EC 4.1.1.65), encoded by GT3570_RS12265.
- Glycerol-3-phosphate + CDP-1,2-diisohexadecanoylglycerol <=> CMP + Diisohexadecanoylphosphatidylglycerophosphate in the cytosol. isohexadecanoyl-CDPdiacylglycerol:sn-glycerol-3-phosphate 3-phosphatidyltransferase (EC 2.7.8.5), encoded by pgsA [GT3570_RS06110].
- ATP + 1,2-Diisohexadecanoyl-sn-glycerol <=> ADP + 1,2-diisohexadecanoyl-sn-glycerol 3-phosphate in the cytosol. isohexadecanoyl-Diacylglycerol kinase (EC 2.7.1.107), encoded by GT3570_RS12080.
- Glycerol-3-phosphate + fa6coa => CoA + 1-isohexadecanoyl-sn-glycerol 3-phosphate in the cytosol. isohexadecanoyl-glycerol-3-phosphate O-acyltransferase (EC 2.3.1.15), encoded by plsY [GT3570_RS08440] and plsX [GT3570_RS05585].
- CoA + 2 H+ + 14-methyl-pentadecanoyl-ACP <=> fa6coa + ACP in the cytosol. 14-methyl-pentadecanoyl-ACP:[acyl-carrier-protein] transferase (EC 2.3.1.0), encoded by fabD [GT3570_RS05590].
- CoA + Myristoyl-ACP <=> Myristoyl-CoA + ACP in the cytosol. [Acyl-carrier-protein] acetyltransferase, encoded by fabD [GT3570_RS05590].
- Glycerol-3-phosphate + Myristoyl-CoA => CoA + 1-tetradecanoyl-sn-glycerol 3-phosphate in the cytosol. myristoyl-glycerol-3-phosphate O-acyltransferase (EC 2.3.1.15), encoded by plsY [GT3570_RS08440] and plsX [GT3570_RS05585].
- H+ + Myristoyl-CoA + 1-tetradecanoyl-sn-glycerol 3-phosphate => CoA + 1,2-ditetradecanoyl-sn-glycerol 3-phosphate in the cytosol. myristoyl-1-acylglycerol-3-phosphate O-acyltransferase (EC 2.3.1.51), encoded by GT3570_RS10605.
- CoA + H+ + Octodecanoyl-ACP <=> strcoa + ACP in the cytosol. stearyl-ACP:[acyl-carrier-protein] transferase (EC 2.3.1.3), encoded by fabD [GT3570_RS05590].
- H+ + strcoa + 1-octadecanoyl-sn-glycerol 3-phosphate => CoA + 1,2-dioctadecanoyl-sn-glycerol 3-phosphate in the cytosol. stearoyl-1-acylglycerol-3-phosphate O-acyltransferase (EC 2.3.1.51), encoded by GT3570_RS10605.
- CoA + 2 H+ + 13-methyl-tetra-decanoyl-ACP <=> fa3coa + ACP in the cytosol. 13-methyl-tetra-decanoyl-ACP:[acyl-carrier-protein] transferase (EC 2.3.1.0), encoded by fabD [GT3570_RS05590].
- Glycerol-3-phosphate + fa3coa => CoA + 1-isopentadecanoyl-sn-glycerol 3-phosphate in the cytosol. isopentadecanoyl-glycerol-3-phosphate O-acyltransferase (EC 2.3.1.15), encoded by plsY [GT3570_RS08440] and plsX [GT3570_RS05585].
- fa3coa + 1-isopentadecanoyl-sn-glycerol 3-phosphate => CoA + H+ + 1,2-diisopentadecanoyl-sn-glycerol 3-phosphate in the cytosol. isopentadecanoyl-1-acylglycerol-3-phosphate O-acyltransferase (EC 2.3.1.51), encoded by GT3570_RS10605.
- ATP + 1,2-Diisopentadecanoyl-sn-glycerol <=> ADP + 1,2-diisopentadecanoyl-sn-glycerol 3-phosphate in the cytosol. isopentadecanoyl-Diacylglycerol kinase (EC 2.7.1.107), encoded by GT3570_RS12080.
- CTP + 1,2-diisopentadecanoyl-sn-glycerol 3-phosphate <=> PPi + H+ + CDP-1,2-diisopentadecanoylglycerol in the cytosol. isopentadecanoyl-phosphatidate cytidylyltransferase (EC 2.7.7.41), encoded by GT3570_RS05915.
- Glycerol-3-phosphate + CDP-1,2-diisopentadecanoylglycerol <=> CMP + Diisopentadecanoylphosphatidylglycerophosphate in the cytosol. isopentadecanoyl-CDPdiacylglycerol:sn-glycerol-3-phosphate 3-phosphatidyltransferase (EC 2.7.8.5), encoded by pgsA [GT3570_RS06110].
- L-Serine + CDP-1,2-diisopentadecanoylglycerol => CMP + 2 H+ + Diisopentadecanoylphosphatidylserine in the cytosol. isopentadecanoyl-CDPdiacylglycerol-serine O-phosphatidyltransferase (EC 2.7.8.8), encoded by pssA [GT3570_RS12270].
- 2 H+ + Diisopentadecanoylphosphatidylserine <=> CO2 + Diisopentadecanoylphosphatidylethanolamine in the cytosol. isopentadecanoyl-phosphatidylserine decarboxylase (EC 4.1.1.65), encoded by GT3570_RS12265.
- 2-Methylbutyryl-CoA + ACP <=> CoA + H+ + 2-methylbutyryl-ACP in the cytosol. 2-methylbutanoyl-CoA:[acyl-carrier-protein] transferase (EC 2.3.1.0), encoded by fabD [GT3570_RS05590].
- Malonyl-acyl-carrierprotein- + 2-methylbutyryl-ACP => CO2 + ACP + 4-methyl-3-oxo-hexanoyl-ACP in the cytosol. 4-methyl-3-oxo-hexanoyl-ACP:malonyl-[acyl-carrier-protein] C-acyltransferase (decarboxylating) (EC 2.3.1.0), encoded by GT3570_RS03920 and fabF [GT3570_RS03925] and GT3570_RS09860.
- Isobutyryl-CoA + ACP <=> CoA + H+ + isobutyryl-ACP in the cytosol. 2-methylpropionyl-CoA:[acyl-carrier-protein] transferase (EC 2.3.1.0), encoded by fabD [GT3570_RS05590].
- Malonyl-acyl-carrierprotein- + isobutyryl-ACP => CO2 + ACP + 4-methyl-3-oxo-pentanoyl-ACP in the cytosol. 2-methylpropionyl-ACP:malonyl-[acyl-carrier-protein] C-acyltransferase (decarboxylating) (EC 2.3.1.0), encoded by GT3570_RS03920 and fabF [GT3570_RS03925] and GT3570_RS09860.
- CoA + 2 H+ + 14-methyl-hexa-decanoyl-ACP <=> fa12coa + ACP in the cytosol. 14-methyl-hexa-decanoyl-ACP:[acyl-carrier-protein] transferase (EC 2.3.1.0), encoded by fabD [GT3570_RS05590].
- fa12coa + 1-anteisoheptadecanoyl-sn-glycerol 3-phosphate => CoA + H+ + 1,2-dianteisoheptadecanoyl-sn-glycerol 3-phosphate in the cytosol. anteisoheptadecanoyl-1-acylglycerol-3-phosphate O-acyltransferase (EC 2.3.1.51), encoded by GT3570_RS10605.
- ATP + 1,2-Dianteisoheptadecanoyl-sn-glycerol <=> ADP + 1,2-dianteisoheptadecanoyl-sn-glycerol 3-phosphate in the cytosol. anteisoheptadecanoyl-Diacylglycerol kinase (EC 2.7.1.107), encoded by GT3570_RS12080.
- CTP + 1,2-dianteisoheptadecanoyl-sn-glycerol 3-phosphate <=> PPi + H+ + CDP-1,2-dianteisoheptadecanoylglycerol in the cytosol. anteisoheptadecanoyl-phosphatidate cytidylyltransferase (EC 2.7.7.41), encoded by GT3570_RS05915.
- L-Serine + CDP-1,2-dianteisoheptadecanoylglycerol => CMP + 2 H+ + Dianteisoheptadecanoylphosphatidylserine in the cytosol. anteisoheptadecanoyl-CDPdiacylglycerol-serine O-phosphatidyltransferase (EC 2.7.8.8), encoded by pssA [GT3570_RS12270].
- 2 H+ + Dianteisoheptadecanoylphosphatidylserine <=> CO2 + Dianteisoheptadecanoylphosphatidylethanolamine in the cytosol. anteisoheptadecanoyl-phosphatidylserine decarboxylase (EC 4.1.1.65), encoded by GT3570_RS12265.
- 41.2914 ATP + 0.00793966 NAD + 0.00793966 NADP + 0.00793966 CoA + 0.00793966 FAD + 0.00793966 Pyridoxal phosphate + 0.00793966 S-Adenosyl-L-methionine + 0.261005 L-Glutamate + 0.00793966 Heme + 0.00793966 Mn2+ + 0.409331 Glycine + 0.00793966 Zn2+ + 0.267561 L-Alanine + 0.0424026 GTP + 0.323695 L-Lysine + 0.148326 L-Aspartate + 0.00793966 GSH + 0.00793966 Sulfate + 0.193398 L-Arginine + 0.0261242 CTP + 0.261005 L-Glutamine + 0.216753 L-Serine + 0.00793966 TPP + 0.00793966 Cu2+ + 0.113498 L-Methionine + 0.0282247 UTP + 0.00793966 Ca2+ + 0.0544956 L-Tryptophan + 0.176189 L-Phenylalanine + 41.257 H+ + 0.11104 L-Tyrosine + 0.056954 L-Cysteine + 0.00793966 Tetrahydrofolate + 0.00793966 Cl- + 0.34746 L-Leucine + 0.0128183 dATP + 0.00793966 Putrescine + 0.0819482 L-Histidine + 0.161028 L-Proline + 0.148326 L-Asparagine + 0.00793966 Co2+ + 0.307716 L-Valine + 0.186842 L-Threonine + 0.00793966 Calomide + 0.00793966 10-Formyltetrahydrofolate + 0.00793966 K+ + 0.00793966 Riboflavin + 0.0140544 dGTP + 0.00793966 Mg + 0.00793966 Spermidine + 0.270429 L-Isoleucine + 0.00793966 5-Methyltetrahydrofolate + 0.0140544 dCTP + 0.0128183 TTP + 0.00793966 Siroheme + 0.00180606 Bactoprenyl diphosphate + 0.00793966 Fe2+ + 0.00793966 fe3 + 0.00180606 tcam + 0.00793966 ACP + 0.00793966 2-Demethylmenaquinone 8 + 0.00793966 Menaquinone 8 + 0.00858713 phosphatidylethanolamine dioctadecanoyl + 0.00858713 Phosphatidylglycerol dioctadecanoyl + 0.00793966 Ubiquinone-8 + 0.00180606 Peptidoglycan polymer (n subunits) + 0.00180606 glycerol teichoic acid (n=45), linked, unsubstituted + 0.00180606 glycerol teichoic acid (n=45), linked, D-ala substituted + 0.00180606 glycerol teichoic acid (n=45), linked, glucose substituted + 0.00858713 Diisoheptadecanoylphosphatidylethanolamine + 0.00858713 Dianteisoheptadecanoylphosphatidylethanolamine + 0.00858713 Diisoheptadecanoylphosphatidylglycerol + 0.00858713 Dianteisoheptadecanoylphosphatidylglycerol + 0.00180606 Stearoyllipoteichoic acid (n=24), linked, unsubstituted + 0.00180606 Isoheptadecanoyllipoteichoic acid (n=24), linked, unsubstituted + 0.00180606 Anteisoheptadecanoyllipoteichoic acid (n=24), linked, unsubstituted + 0.00180606 Stearoyllipoteichoic acid (n=24), linked, glucose substituted + 0.00180606 Isoheptadecanoyllipoteichoic acid (n=24), linked, glucose substituted + 0.00180606 Anteisoheptadecanoyllipoteichoic acid (n=24), linked, glucose substituted + 0.00180606 Stearoyllipoteichoic acid (n=24), linked, N-acetyl-D-glucosamine + 0.00180606 Isoheptadecanoyllipoteichoic acid (n=24), linked, N-acetyl-D-glucosamine + 0.00180606 Anteisoheptadecanoyllipoteichoic acid (n=24), linked, N-acetyl-D-glucosamine + 0.00180606 Stearoyllipoteichoic acid (n=24), linked, D-alanine substituted + 0.00180606 Isoheptadecanoyllipoteichoic acid (n=24), linked, D-alanine substituted + 0.00180606 Anteisoheptadecanoyllipoteichoic acid (n=24), linked, D-alanine substituted + 0.00858713 Stearoylcardiolipin (B. subtilis) + 0.00858713 Isoheptadecanoylcardiolipin (B. subtilis) + 0.00858713 Anteisoheptadecanoylcardiolipin (B. subtilis) + Protein biosynthesis + DNA replication + RNA transcription => 45.354 H2O + 41.257 ADP + 41.2491 Phosphate + 0.184892 PPi + 0.00793966 Dimethylbenzimidazole + 0.00793966 Cobinamide + Biomass + 0.00793966 apo-ACP + 0.00722423 Peptidoglycan polymer (n-1 subunits) in the cytosol. GramPositiveBiomass auto biomass, no gene assigned.
- Undecaprenyl-diphospho-N-acetylmuramoyl--N-acetylglucosamine-L-ala-D-glu-meso-2-6-diaminopimeloyl-D-ala-D-ala + Peptidoglycan polymer (n-1 subunits) <=> Bactoprenyl diphosphate + Peptidoglycan polymer (n subunits) in the cytosol. Peptidoglycan subunit synthesis, encoded by GT3570_RS07750 and GT3570_RS16725 and GT3570_RS10310 and GT3570_RS13725.
- Prenol-45n teichoic acid + Peptidoglycan polymer (n-1 subunits) => H+ + Undecaprenylphosphate + glycerol teichoic acid (n=45), linked, unsubstituted in the cytosol. Teichoic acid (unsubstituted) export (EC 3.6.3.40), no gene assigned.
- Prenol-45n teichoic acid-alanine substituted + Peptidoglycan polymer (n-1 subunits) => H+ + Undecaprenylphosphate + glycerol teichoic acid (n=45), linked, D-ala substituted in the cytosol. Teichoic acid (D-alanine substituted) export (EC 3.6.3.40), no gene assigned.
- Prenol-45n teichoic acid-glucose substituted + Peptidoglycan polymer (n-1 subunits) => H+ + Undecaprenylphosphate + glycerol teichoic acid (n=45), linked, glucose substituted in the cytosol. Teichoic acid (glucose substituted) export (EC 3.6.3.40), no gene assigned.
- Glycerol-3-phosphate + CDP-1,2-dianteisoheptadecanoylglycerol <=> CMP + Dianteisoheptadecanoylphosphatidylglycerophosphate in the cytosol. anteisoheptadecanoyl-CDPdiacylglycerol:sn-glycerol-3-phosphate 3-phosphatidyltransferase (EC 2.7.8.5), encoded by pgsA [GT3570_RS06110].
- H2O + Dianteisoheptadecanoylphosphatidylglycerophosphate => Phosphate + H+ + Dianteisoheptadecanoylphosphatidylglycerol in the cytosol. anteisoheptadecanoyl-Phosphatidylglycerophosphate phosphohydrolase (EC 3.1.3.27), no gene assigned.
- 2 Dianteisoheptadecanoylphosphatidylglycerol <=> Glycerol + Anteisoheptadecanoylcardiolipin (B. subtilis) in the cytosol. anteisoheptadecanoyl-cardiolipin synthase, encoded by cls [GT3570_RS16690] and cls [GT3570_RS04000].
- 2 Phosphatidylglycerol dioctadecanoyl <=> Glycerol + Stearoylcardiolipin (B. subtilis) in the cytosol. stearoyl-cardiolipin synthase, encoded by cls [GT3570_RS16690] and cls [GT3570_RS04000].
- 2 Diisoheptadecanoylphosphatidylglycerol <=> Glycerol + Isoheptadecanoylcardiolipin (B. subtilis) in the cytosol. isoheptadecanoyl-cardiolipin synthase, encoded by cls [GT3570_RS04000] and cls [GT3570_RS16690].
- 2 Phosphatidylglycerol ditetradecanoyl <=> Glycerol + Myristoylcardiolipin (B. subtilis) in the cytosol. myristoyl-cardiolipin synthase, encoded by cls [GT3570_RS16690] and cls [GT3570_RS04000].
- 2 Diisohexadecanoylphosphatidylglycerol <=> Glycerol + Isohexadecanoylcardiolipin (B. subtilis) in the cytosol. isohexadecanoyl-cardiolipin synthase, encoded by cls [GT3570_RS04000] and cls [GT3570_RS16690].
- 2 Diisopentadecanoylphosphatidylglycerol <=> Glycerol + Isopentadecanoylcardiolipin (B. subtilis) in the cytosol. isopentadecanoyl-cardiolipin synthase, encoded by cls [GT3570_RS04000] and cls [GT3570_RS16690].
- 2 Phosphatidylglycerol dihexadecanoyl <=> Glycerol + Palmitoylcardiolipin (B. subtilis) in the cytosol. palmitoyl-cardiolipin synthase, encoded by cls [GT3570_RS16690] and cls [GT3570_RS04000].
- 2 Diisotetradecanoylphosphatidylglycerol <=> Glycerol + Isotetradecanoylcardiolipin (B. subtilis) in the cytosol. isotetradecanoyl-cardiolipin synthase, encoded by cls [GT3570_RS16690] and cls [GT3570_RS04000].
- 2 Dianteisopentadecanoylphosphatidylglycerol <=> Glycerol + Anteisopentadecanoylcardiolipin (B. subtilis) in the cytosol. anteisopentadecanoyl-cardiolipin synthase, encoded by cls [GT3570_RS04000] and cls [GT3570_RS16690].
- Glycerol-3-phosphate + fa12coa => CoA + 1-anteisoheptadecanoyl-sn-glycerol 3-phosphate in the cytosol. anteisoheptadecanoyl-glycerol-3-phosphate O-acyltransferase (EC 2.3.1.15), encoded by plsY [GT3570_RS08440] and plsX [GT3570_RS05585].
- CoA + 2 H+ + 12-methyl-tetra-decanoyl-ACP <=> fa4coa + ACP in the cytosol. 12-methyl-tetra-decanoyl-ACP:[acyl-carrier-protein] transferase (EC 2.3.1.0), encoded by fabD [GT3570_RS05590].
- Glycerol-3-phosphate + fa4coa => CoA + 1-anteisopentadecanoyl-sn-glycerol 3-phosphate in the cytosol. anteisopentadecanoyl-glycerol-3-phosphate O-acyltransferase (EC 2.3.1.15), encoded by plsY [GT3570_RS08440] and plsX [GT3570_RS05585].
- fa4coa + 1-anteisopentadecanoyl-sn-glycerol 3-phosphate => CoA + H+ + 1,2-dianteisopentadecanoyl-sn-glycerol 3-phosphate in the cytosol. anteisopentadecanoyl-1-acylglycerol-3-phosphate O-acyltransferase (EC 2.3.1.51), encoded by GT3570_RS10605.
- CTP + 1,2-dianteisopentadecanoyl-sn-glycerol 3-phosphate <=> PPi + H+ + CDP-1,2-dianteisopentadecanoylglycerol in the cytosol. anteisopentadecanoyl-phosphatidate cytidylyltransferase (EC 2.7.7.41), encoded by GT3570_RS05915.
- L-Serine + CDP-1,2-dianteisopentadecanoylglycerol => CMP + 2 H+ + Dianteisopentadecanoylphosphatidylserine in the cytosol. anteisopentadecanoyl-CDPdiacylglycerol-serine O-phosphatidyltransferase (EC 2.7.8.8), encoded by pssA [GT3570_RS12270].
- 2 H+ + Dianteisopentadecanoylphosphatidylserine <=> CO2 + Dianteisopentadecanoylphosphatidylethanolamine in the cytosol. anteisopentadecanoyl-phosphatidylserine decarboxylase (EC 4.1.1.65), encoded by GT3570_RS12265.
- Glycerol-3-phosphate + CDP-1,2-dianteisopentadecanoylglycerol <=> CMP + Dianteisopentadecanoylphosphatidylglycerophosphate in the cytosol. anteisopentadecanoyl-CDPdiacylglycerol:sn-glycerol-3-phosphate 3-phosphatidyltransferase (EC 2.7.8.5), encoded by pgsA [GT3570_RS06110].
- ATP + 1,2-Dianteisopentadecanoyl-sn-glycerol <=> ADP + 1,2-dianteisopentadecanoyl-sn-glycerol 3-phosphate in the cytosol. anteisopentadecanoyl-Diacylglycerol kinase (EC 2.7.1.107), encoded by GT3570_RS12080.
- CoA + 2 H+ + 12-methyl-tridecanoyl-ACP <=> fa1coa + ACP in the cytosol. 12-methyl-tridecanoyl-ACP:[acyl-carrier-protein] transferase (EC 2.3.1.0), encoded by fabD [GT3570_RS05590].
- fa1coa + 1-isotetradecanoyl-sn-glycerol 3-phosphate => CoA + H+ + 1,2-diisotetradecanoyl-sn-glycerol 3-phosphate in the cytosol. isotetradecanoyl-1-acylglycerol-3-phosphate O-acyltransferase (EC 2.3.1.51), encoded by GT3570_RS10605.
- CTP + 1,2-diisotetradecanoyl-sn-glycerol 3-phosphate <=> PPi + H+ + CDP-1,2-diisotetradecanoylglycerol in the cytosol. isotetradecanoyl-phosphatidate cytidylyltransferase (EC 2.7.7.41), encoded by GT3570_RS05915.
- L-Serine + CDP-1,2-diisotetradecanoylglycerol => CMP + 2 H+ + Diisotetradecanoylphosphatidylserine in the cytosol. isotetradecanoyl-CDPdiacylglycerol-serine O-phosphatidyltransferase (EC 2.7.8.8), encoded by pssA [GT3570_RS12270].
- 2 H+ + Diisotetradecanoylphosphatidylserine <=> CO2 + Diisotetradecanoylphosphatidylethanolamine in the cytosol. isotetradecanoyl-phosphatidylserine decarboxylase (EC 4.1.1.65), encoded by GT3570_RS12265.
- Glycerol-3-phosphate + CDP-1,2-diisotetradecanoylglycerol <=> CMP + Diisotetradecanoylphosphatidylglycerophosphate in the cytosol. isotetradecanoyl-CDPdiacylglycerol:sn-glycerol-3-phosphate 3-phosphatidyltransferase (EC 2.7.8.5), encoded by pgsA [GT3570_RS06110].
- ATP + 1,2-Diisotetradecanoyl-sn-glycerol <=> ADP + 1,2-diisotetradecanoyl-sn-glycerol 3-phosphate in the cytosol. isotetradecanoyl-Diacylglycerol kinase (EC 2.7.1.107), encoded by GT3570_RS12080.
- Glycerol-3-phosphate + fa1coa => CoA + 1-isotetradecanoyl-sn-glycerol 3-phosphate in the cytosol. isotetradecanoyl-glycerol-3-phosphate O-acyltransferase (EC 2.3.1.15), encoded by plsY [GT3570_RS08440] and plsX [GT3570_RS05585].
- CoA + 2 H+ + 15-methyl-hexa-decanoyl-ACP <=> fa11coa + ACP in the cytosol. 15-methyl-hexa-decanoyl-ACP:[acyl-carrier-protein] transferase (EC 2.3.1.0), encoded by fabD [GT3570_RS05590].
- Glycerol-3-phosphate + fa11coa => CoA + 1-isoheptadecanoyl-sn-glycerol 3-phosphate in the cytosol. isoheptadecanoyl-glycerol-3-phosphate O-acyltransferase (EC 2.3.1.15), encoded by plsY [GT3570_RS08440] and plsX [GT3570_RS05585].
- fa11coa + 1-isoheptadecanoyl-sn-glycerol 3-phosphate => CoA + H+ + 1,2-diisoheptadecanoyl-sn-glycerol 3-phosphate in the cytosol. isoheptadecanoyl-1-acylglycerol-3-phosphate O-acyltransferase (EC 2.3.1.51), encoded by GT3570_RS10605.
- ATP + 1,2-Diisoheptadecanoyl-sn-glycerol <=> ADP + 1,2-diisoheptadecanoyl-sn-glycerol 3-phosphate in the cytosol. isoheptadecanoyl-Diacylglycerol kinase (EC 2.7.1.107), encoded by GT3570_RS12080.
- CTP + 1,2-diisoheptadecanoyl-sn-glycerol 3-phosphate <=> PPi + H+ + CDP-1,2-diisoheptadecanoylglycerol in the cytosol. isoheptadecanoyl-phosphatidate cytidylyltransferase (EC 2.7.7.41), encoded by GT3570_RS05915.
- L-Serine + CDP-1,2-diisoheptadecanoylglycerol => CMP + 2 H+ + Diisoheptadecanoylphosphatidylserine in the cytosol. isoheptadecanoyl-CDPdiacylglycerol-serine O-phosphatidyltransferase (EC 2.7.8.8), encoded by pssA [GT3570_RS12270].
- 2 H+ + Diisoheptadecanoylphosphatidylserine <=> CO2 + Diisoheptadecanoylphosphatidylethanolamine in the cytosol. isoheptadecanoyl-phosphatidylserine decarboxylase (EC 4.1.1.65), encoded by GT3570_RS12265.
- Glycerol-3-phosphate + CDP-1,2-diisoheptadecanoylglycerol <=> CMP + Diisoheptadecanoylphosphatidylglycerophosphate in the cytosol. isoheptadecanoyl-CDPdiacylglycerol:sn-glycerol-3-phosphate 3-phosphatidyltransferase (EC 2.7.8.5), encoded by pgsA [GT3570_RS06110].
- H2O + Diisoheptadecanoylphosphatidylglycerophosphate => Phosphate + H+ + Diisoheptadecanoylphosphatidylglycerol in the cytosol. isoheptadecanoyl-Phosphatidylglycerophosphate phosphohydrolase (EC 3.1.3.27), no gene assigned.
- Isovaleryl-CoA + ACP <=> CoA + H+ + isovaleryl-ACP in the cytosol. 3-methylbutanoyl-CoA:[acyl-carrier-protein] transferase (EC 2.3.1.0), encoded by fabD [GT3570_RS05590].
- Malonyl-acyl-carrierprotein- + isovaleryl-ACP => CO2 + ACP + 5-methyl-3-oxo-hexanoyl-ACP in the cytosol. 3-methylbutanoyl-ACP:malonyl-[acyl-carrier-protein] C-acyltransferase (decarboxylating) (EC 2.3.1.0), encoded by GT3570_RS03920 and fabF [GT3570_RS03925] and GT3570_RS09860.
- NADPH + H+ + 5-methyl-3-oxo-hexanoyl-ACP <=> NADP + 5-methyl-3-hydroxy-hexanoyl-ACP in the cytosol. 5-methyl-3-oxo-hexanoyl-ACP:NADP+ oxidoreductase (EC 1.1.1.0), encoded by GT3570_RS06695 and GT3570_RS13590 and fabG [GT3570_RS05595] and GT3570_RS07975 and GT3570_RS04835 and GT3570_RS13500.
- 5-methyl-3-hydroxy-hexanoyl-ACP => H2O + 5-methyl-trans-hex-2-enoyl-ACP in the cytosol. 5-methyl-3-hydroxy-hexanoyl-ACP hydro-lyase (EC 4.2.1.0), no gene assigned.
- NADPH + H+ + 5-methyl-trans-hex-2-enoyl-ACP => NADP + 5-methyl-hexanoyl-ACP in the cytosol. 5-methyl-trans-hex-2-enoyl-ACP:NADP+ oxidoreductase (A-specific) (EC 1.3.1.0), encoded by fabL [GT3570_RS02290].
- Malonyl-acyl-carrierprotein- + 5-methyl-hexanoyl-ACP => CO2 + ACP + 7-methyl-3-oxo-octanoyl-ACP in the cytosol. 5-methyl-hexanoyl-ACP:malonyl-[acyl-carrier-protein] C-acyltransferase (decarboxylating) (EC 2.3.1.0), encoded by GT3570_RS03920 and fabF [GT3570_RS03925] and GT3570_RS09860.
- NADPH + H+ + 7-methyl-3-oxo-octanoyl-ACP <=> NADP + 7-methyl-3-hydroxy-octanoyl-ACP in the cytosol. 7-methyl-3-oxo-octanoyl-ACP:NADP+ oxidoreductase (EC 1.1.1.0), encoded by GT3570_RS06695 and GT3570_RS13590 and fabG [GT3570_RS05595] and GT3570_RS07975 and GT3570_RS04835 and GT3570_RS13500.
- 7-methyl-3-hydroxy-octanoyl-ACP => H2O + 7-methyl-trans-oct-2-enoyl-ACP in the cytosol. 7-methyl-3-hydroxy-octanoyl-ACP hydro-lyase (EC 4.2.1.0), no gene assigned.
- NADH + H+ + 7-methyl-trans-oct-2-enoyl-ACP => NAD + 7-methyl-octanoyl-ACP in the cytosol. 7-methyl-trans-oct-2-enoyl-ACP:NAD+ oxidoreductase (A-specific) (EC 1.3.1.0), encoded by fabI [GT3570_RS04070].
- Malonyl-acyl-carrierprotein- + 7-methyl-octanoyl-ACP => CO2 + ACP + 9-methyl-3-oxo-decanoyl-ACP in the cytosol. 7-methyl-octanoyl-ACP:malonyl-[acyl-carrier-protein] C-acyltransferase (decarboxylating) (EC 2.3.1.0), encoded by GT3570_RS03920 and fabF [GT3570_RS03925] and GT3570_RS09860.
- NADPH + H+ + 9-methyl-3-oxo-decanoyl-ACP <=> NADP + 9-methyl-3-hydroxy-decanoyl-ACP in the cytosol. 9-methyl-3-oxo-decanoyl-ACP:NADP+ oxidoreductase (EC 1.1.1.0), encoded by GT3570_RS06695 and GT3570_RS13590 and fabG [GT3570_RS05595] and GT3570_RS07975 and GT3570_RS04835 and GT3570_RS13500.
- 9-methyl-3-hydroxy-decanoyl-ACP => H2O + 9-methyl-trans-dec-2-enoyl-ACP in the cytosol. 9-methyl-3-hydroxy-decanoyl-ACP hydro-lyase (EC 4.2.1.0), no gene assigned.
- NADH + H+ + 9-methyl-trans-dec-2-enoyl-ACP => NAD + 9-methyl-decanoyl-ACP in the cytosol. 9-methyl-trans-dec-2-enoyl-ACP:NAD+ oxidoreductase (A-specific) (EC 1.3.1.0), encoded by fabI [GT3570_RS04070].
- Malonyl-acyl-carrierprotein- + 9-methyl-decanoyl-ACP => CO2 + ACP + 11-methyl-3-oxo-dodecanoyl-ACP in the cytosol. 9-methyl-decanoyl-ACP:malonyl-[acyl-carrier-protein] C-acyltransferase (decarboxylating) (EC 2.3.1.0), encoded by GT3570_RS03920 and fabF [GT3570_RS03925] and GT3570_RS09860.
- NADPH + H+ + 11-methyl-3-oxo-dodecanoyl-ACP <=> NADP + 11-methyl-3-hydroxy-dodecanoyl-ACP in the cytosol. 11-methyl-3-oxo-dodecanoyl-ACP:NADP+ oxidoreductase (EC 1.1.1.0), encoded by GT3570_RS06695 and GT3570_RS13590 and fabG [GT3570_RS05595] and GT3570_RS07975 and GT3570_RS04835 and GT3570_RS13500.
- 11-methyl-3-hydroxy-dodecanoyl-ACP => H2O + 11-methyl-trans-dodec-2-enoyl-ACP in the cytosol. 11-methyl-3-hydroxy-dodecanoyl-ACP hydro-lyase (EC 4.2.1.0), no gene assigned.
- NADH + H+ + 11-methyl-trans-dodec-2-enoyl-ACP => NAD + 11-methyl-dodecanoyl-ACP in the cytosol. 11-methyl-trans-dodec-2-enoyl-ACP:NAD+ oxidoreductase (A-specific) (EC 1.3.1.0), encoded by fabI [GT3570_RS04070].
- Malonyl-acyl-carrierprotein- + 11-methyl-dodecanoyl-ACP => CO2 + ACP + 13-methyl-3-oxo-tetra-decanoyl-ACP in the cytosol. 11-methyl-dodecanoyl-ACP:malonyl-[acyl-carrier-protein] C-acyltransferase (decarboxylating) (EC 2.3.1.0), encoded by GT3570_RS03920 and fabF [GT3570_RS03925] and GT3570_RS09860.
- NADPH + H+ + 13-methyl-3-oxo-tetra-decanoyl-ACP <=> NADP + 13-methyl-3-hydroxy-tetra-decanoyl-ACP in the cytosol. 13-methyl-3-oxo-tetra-decanoyl-ACP:NADP+ oxidoreductase (EC 1.1.1.0), encoded by GT3570_RS06695 and GT3570_RS13590 and fabG [GT3570_RS05595] and GT3570_RS07975 and GT3570_RS04835 and GT3570_RS13500.
- 13-methyl-3-hydroxy-tetra-decanoyl-ACP => H2O + 13-methyl-trans-tetra-dec-2-enoyl-ACP in the cytosol. 13-methyl-3-hydroxy-tetra-decanoyl-ACP hydro-lyase (EC 4.2.1.0), no gene assigned.
- NADH + H+ + 13-methyl-trans-tetra-dec-2-enoyl-ACP => NAD + 13-methyl-tetra-decanoyl-ACP in the cytosol. 13-methyl-trans-tetra-dec-2-enoyl-ACP:NAD+ oxidoreductase (A-specific) (EC 1.3.1.0), encoded by fabI [GT3570_RS04070].
- Malonyl-acyl-carrierprotein- + 13-methyl-tetra-decanoyl-ACP => CO2 + ACP + 15-methyl-3-oxo-hexa-decanoyl-ACP in the cytosol. 13-methyl-tetra-decanoyl-ACP:malonyl-[acyl-carrier-protein] C-acyltransferase (decarboxylating) (EC 2.3.1.0), encoded by GT3570_RS03920 and fabF [GT3570_RS03925] and GT3570_RS09860.
- NADPH + H+ + 15-methyl-3-oxo-hexa-decanoyl-ACP <=> NADP + 15-methyl-3-hydroxy-hexa-decanoyl-ACP in the cytosol. 15-methyl-3-oxo-hexa-decanoyl-ACP:NADP+ oxidoreductase (EC 1.1.1.0), encoded by GT3570_RS06695 and GT3570_RS13590 and fabG [GT3570_RS05595] and GT3570_RS07975 and GT3570_RS04835 and GT3570_RS13500.
- 15-methyl-3-hydroxy-hexa-decanoyl-ACP => H2O + 15-methyl-trans-hexa-dec-2-enoyl-ACP in the cytosol. 15-methyl-3-hydroxy-hexa-decanoyl-ACP hydro-lyase (EC 4.2.1.0), no gene assigned.
- NADPH + H+ + 15-methyl-trans-hexa-dec-2-enoyl-ACP => NADP + 15-methyl-hexa-decanoyl-ACP in the cytosol. 15-methyl-trans-hexa-dec-2-enoyl-ACP:NADP+ oxidoreductase (A-specific) (EC 1.3.1.0), encoded by fabL [GT3570_RS02290].
- NADH + H+ + 15-methyl-trans-hexa-dec-2-enoyl-ACP => NAD + 15-methyl-hexa-decanoyl-ACP in the cytosol. 15-methyl-trans-hexa-dec-2-enoyl-ACP:NAD+ oxidoreductase (A-specific) (EC 1.3.1.0), encoded by fabI [GT3570_RS04070].
- NADPH + H+ + 13-methyl-trans-tetra-dec-2-enoyl-ACP => NADP + 13-methyl-tetra-decanoyl-ACP in the cytosol. 13-methyl-trans-tetra-dec-2-enoyl-ACP:NADP+ oxidoreductase (A-specific) (EC 1.3.1.0), encoded by fabL [GT3570_RS02290].
- NADPH + H+ + 11-methyl-trans-dodec-2-enoyl-ACP => NADP + 11-methyl-dodecanoyl-ACP in the cytosol. 11-methyl-trans-dodec-2-enoyl-ACP:NADP+ oxidoreductase (A-specific) (EC 1.3.1.0), encoded by fabL [GT3570_RS02290].
- NADPH + H+ + 9-methyl-trans-dec-2-enoyl-ACP => NADP + 9-methyl-decanoyl-ACP in the cytosol. 9-methyl-trans-dec-2-enoyl-ACP:NADP+ oxidoreductase (A-specific) (EC 1.3.1.0), encoded by fabL [GT3570_RS02290].
- NADPH + H+ + 7-methyl-trans-oct-2-enoyl-ACP => NADP + 7-methyl-octanoyl-ACP in the cytosol. 7-methyl-trans-oct-2-enoyl-ACP:NADP+ oxidoreductase (A-specific) (EC 1.3.1.0), encoded by fabL [GT3570_RS02290].
- NADH + H+ + 5-methyl-trans-hex-2-enoyl-ACP => NAD + 5-methyl-hexanoyl-ACP in the cytosol. 5-methyl-trans-hex-2-enoyl-ACP:NAD+ oxidoreductase (A-specific) (EC 1.3.1.0), encoded by fabI [GT3570_RS04070].
- NADPH + H+ + 4-methyl-3-oxo-pentanoyl-ACP <=> NADP + 4-methyl-3-hydroxy-pentanoyl-ACP in the cytosol. 4-methyl-3-oxo-pentanoyl-ACP:NADP+ oxidoreductase (EC 1.1.1.0), encoded by GT3570_RS06695 and GT3570_RS13590 and fabG [GT3570_RS05595] and GT3570_RS07975 and GT3570_RS04835 and GT3570_RS13500.
- NADPH + H+ + 4-methyl-3-oxo-hexanoyl-ACP <=> NADP + 4-methyl-3-hydroxy-hexanoyl-ACP in the cytosol. 4-methyl-3-oxo-hexanoyl-ACP:NADP+ oxidoreductase (EC 1.1.1.0), encoded by GT3570_RS06695 and GT3570_RS13590 and fabG [GT3570_RS05595] and GT3570_RS07975 and GT3570_RS04835 and GT3570_RS13500.
- 4-methyl-3-hydroxy-hexanoyl-ACP => H2O + 4-methyl-trans-hex-2-enoyl-ACP in the cytosol. 4-methyl-3-hydroxy-hexanoyl-ACP hydro-lyase (EC 4.2.1.0), no gene assigned.
- NADPH + H+ + 4-methyl-trans-hex-2-enoyl-ACP => NADP + 4-methyl-hexanoyl-ACP in the cytosol. 4-methyl-trans-hex-2-enoyl-ACP:NADP+ oxidoreductase (A-specific) (EC 1.3.1.0), encoded by fabL [GT3570_RS02290].
- Malonyl-acyl-carrierprotein- + 4-methyl-hexanoyl-ACP => CO2 + ACP + 6-methyl-3-oxo-octanoyl-ACP in the cytosol. 4-methyl-hexanoyl-ACP:malonyl-[acyl-carrier-protein] C-acyltransferase (decarboxylating) (EC 2.3.1.0), encoded by GT3570_RS03920 and fabF [GT3570_RS03925] and GT3570_RS09860.
- NADPH + H+ + 6-methyl-3-oxo-octanoyl-ACP <=> NADP + 6-methyl-3-hydroxy-octanoyl-ACP in the cytosol. 6-methyl-3-oxo-octanoyl-ACP:NADP+ oxidoreductase (EC 1.1.1.0), encoded by GT3570_RS06695 and GT3570_RS13590 and fabG [GT3570_RS05595] and GT3570_RS07975 and GT3570_RS04835 and GT3570_RS13500.
- 6-methyl-3-hydroxy-octanoyl-ACP => H2O + 6-methyl-trans-oct-2-enoyl-ACP in the cytosol. 6-methyl-3-hydroxy-octanoyl-ACP hydro-lyase (EC 4.2.1.0), no gene assigned.
- NADH + H+ + 6-methyl-trans-oct-2-enoyl-ACP => NAD + 6-methyl-octanoyl-ACP in the cytosol. 6-methyl-trans-oct-2-enoyl-ACP:NAD+ oxidoreductase (A-specific) (EC 1.3.1.0), encoded by fabI [GT3570_RS04070].
- Malonyl-acyl-carrierprotein- + 6-methyl-octanoyl-ACP => CO2 + ACP + 8-methyl-3-oxo-decanoyl-ACP in the cytosol. 6-methyl-octanoyl-ACP:malonyl-[acyl-carrier-protein] C-acyltransferase (decarboxylating) (EC 2.3.1.0), encoded by GT3570_RS03920 and fabF [GT3570_RS03925] and GT3570_RS09860.
- NADPH + H+ + 8-methyl-3-oxo-decanoyl-ACP <=> NADP + 8-methyl-3-hydroxy-decanoyl-ACP in the cytosol. 8-methyl-3-oxo-decanoyl-ACP:NADP+ oxidoreductase (EC 1.1.1.0), encoded by GT3570_RS06695 and GT3570_RS13590 and fabG [GT3570_RS05595] and GT3570_RS07975 and GT3570_RS04835 and GT3570_RS13500.
- 8-methyl-3-hydroxy-decanoyl-ACP => H2O + 8-methyl-trans-dec-2-enoyl-ACP in the cytosol. 8-methyl-3-hydroxy-decanoyl-ACP hydro-lyase (EC 4.2.1.0), no gene assigned.
- NADH + H+ + 8-methyl-trans-dec-2-enoyl-ACP => NAD + 8-methyl-decanoyl-ACP in the cytosol. 8-methyl-trans-dec-2-enoyl-ACP:NAD+ oxidoreductase (A-specific) (EC 1.3.1.0), encoded by fabI [GT3570_RS04070].
- Malonyl-acyl-carrierprotein- + 8-methyl-decanoyl-ACP => CO2 + ACP + 10-methyl-3-oxo-dodecanoyl-ACP in the cytosol. 8-methyl-decanoyl-ACP:malonyl-[acyl-carrier-protein] C-acyltransferase (decarboxylating) (EC 2.3.1.0), encoded by GT3570_RS03920 and fabF [GT3570_RS03925] and GT3570_RS09860.
- NADPH + H+ + 10-methyl-3-oxo-dodecanoyl-ACP <=> NADP + 10-methyl-3-hydroxy-dodecanoyl-ACP in the cytosol. 10-methyl-3-oxo-dodecanoyl-ACP:NADP+ oxidoreductase (EC 1.1.1.0), encoded by GT3570_RS06695 and GT3570_RS13590 and fabG [GT3570_RS05595] and GT3570_RS07975 and GT3570_RS04835 and GT3570_RS13500.
- 10-methyl-3-hydroxy-dodecanoyl-ACP => H2O + 10-methyl-trans-dodec-2-enoyl-ACP in the cytosol. 10-methyl-3-hydroxy-dodecanoyl-ACP hydro-lyase (EC 4.2.1.0), no gene assigned.
- NADPH + H+ + 10-methyl-trans-dodec-2-enoyl-ACP => NADP + 10-methyl-dodecanoyl-ACP in the cytosol. 10-methyl-trans-dodec-2-enoyl-ACP:NADP+ oxidoreductase (A-specific) (EC 1.3.1.0), encoded by fabL [GT3570_RS02290].
- Malonyl-acyl-carrierprotein- + 10-methyl-dodecanoyl-ACP => CO2 + ACP + 12-methyl-3-oxo-tetra-decanoyl-ACP in the cytosol. 10-methyl-dodecanoyl-ACP:malonyl-[acyl-carrier-protein] C-acyltransferase (decarboxylating) (EC 2.3.1.0), encoded by GT3570_RS03920 and fabF [GT3570_RS03925] and GT3570_RS09860.
- NADPH + H+ + 12-methyl-3-oxo-tetra-decanoyl-ACP <=> NADP + 12-methyl-3-hydroxy-tetra-decanoyl-ACP in the cytosol. 12-methyl-3-oxo-tetra-decanoyl-ACP:NADP+ oxidoreductase (EC 1.1.1.0), encoded by GT3570_RS06695 and GT3570_RS13590 and fabG [GT3570_RS05595] and GT3570_RS07975 and GT3570_RS04835 and GT3570_RS13500.
- 12-methyl-3-hydroxy-tetra-decanoyl-ACP => H2O + 12-methyl-trans-tetra-dec-2-enoyl-ACP in the cytosol. 12-methyl-3-hydroxy-tetra-decanoyl-ACP hydro-lyase (EC 4.2.1.0), no gene assigned.
- NADH + H+ + 12-methyl-trans-tetra-dec-2-enoyl-ACP => NAD + 12-methyl-tetra-decanoyl-ACP in the cytosol. 12-methyl-trans-tetra-dec-2-enoyl-ACP:NAD+ oxidoreductase (A-specific) (EC 1.3.1.0), encoded by fabI [GT3570_RS04070].
- Malonyl-acyl-carrierprotein- + 12-methyl-tetra-decanoyl-ACP => CO2 + ACP + 14-methyl-3-oxo-hexa-decanoyl-ACP in the cytosol. 12-methyl-tetra-decanoyl-ACP:malonyl-[acyl-carrier-protein] C-acyltransferase (decarboxylating) (EC 2.3.1.0), encoded by GT3570_RS03920 and fabF [GT3570_RS03925] and GT3570_RS09860.
- NADPH + H+ + 14-methyl-3-oxo-hexa-decanoyl-ACP <=> NADP + 14-methyl-3-hydroxy-hexa-decanoyl-ACP in the cytosol. 14-methyl-3-oxo-hexa-decanoyl-ACP:NADP+ oxidoreductase (EC 1.1.1.0), encoded by GT3570_RS06695 and GT3570_RS13590 and fabG [GT3570_RS05595] and GT3570_RS07975 and GT3570_RS04835 and GT3570_RS13500.
- 14-methyl-3-hydroxy-hexa-decanoyl-ACP => H2O + 14-methyl-trans-hexa-dec-2-enoyl-ACP in the cytosol. 14-methyl-3-hydroxy-hexa-decanoyl-ACP hydro-lyase (EC 4.2.1.0), no gene assigned.
- NADPH + H+ + 14-methyl-trans-hexa-dec-2-enoyl-ACP => NADP + 14-methyl-hexa-decanoyl-ACP in the cytosol. 14-methyl-trans-hexa-dec-2-enoyl-ACP:NADP+ oxidoreductase (A-specific) (EC 1.3.1.0), encoded by fabL [GT3570_RS02290].
- NADH + H+ + 14-methyl-trans-hexa-dec-2-enoyl-ACP => NAD + 14-methyl-hexa-decanoyl-ACP in the cytosol. 14-methyl-trans-hexa-dec-2-enoyl-ACP:NAD+ oxidoreductase (A-specific) (EC 1.3.1.0), encoded by fabI [GT3570_RS04070].